525283.9 (emmamglass/Bacterial_Pathogens_GENRE_Database): Vitamin B6 metabolism
Organism: Fusobacterium nucleatum subsp. nucleatum ATCC 23726
6 reactions and 2 genes.
The model file names no subsystems; reactions are grouped by the subsystem or pathway that their identifiers have in BiGG, VMH, KEGG or MetaCyc, so a group may be only a fragment of its pathway.
Identifiers like bih:BIP78_1183 are KEGG genes, often of other species, which seem to stand in for this genome's matching genes.

1. 1.4.3.5 (Plastidal) (rxn38693_c)
   Pyridoxine phosphate + O2 -> Pyridoxal phosphate + H2O2  (cytosol)
   Genes: bih:BIP78_1183

2. R07456 (rxn15678_c)
   Pyridoxal phosphate + L-Glutamate -> L-Glutamine + Glyceraldehyde3-phosphate + D-Ribulose5-phosphate  (cytosol)
   Genes: fnu:FN1463

3. 1.4.3.5 (Plastidal) (rxn31960_c)
   Pyridoxamine phosphate + H2O + O2 -> NH3 + Pyridoxal phosphate + H2O2  (cytosol)
   Genes: bih:BIP78_1183

4. Pyridoxamine:oxygen oxidoreductase (deaminating) (rxn01251_c), EC 1.4.3.5
   PM + H2O + O2 -> NH3 + H2O2 + Pyridoxal  (cytosol)
   Genes: bih:BIP78_1183

5. pyridoxine-5'-phosphate phosphohydrolase (rxn01398_c), EC 3.1.3.74
   H2O + Pyridoxine phosphate -> Phosphate + Pyridoxol  (cytosol)

6. Pyridoxine:oxygen oxidoreductase (deaminating) (rxn01252_c), EC 1.1.3.12, 1.4.3.5
   Pyridoxol + O2 -> Pyridoxal + H2O2  (cytosol)
   Genes: bih:BIP78_1183